Nitrotoluene degradation - Bacillus thuringiensis serovar kurstaki HD-1
KEGG pathway bthi00633
Organism: Bacillus thuringiensis serovar kurstaki HD-1 (Prokaryotes > Bacteria > Bacilli > Bacillus)
Genes are placed on KEGG's reference pathway by orthology. The organism may not use every step.
Class: Metabolism > Xenobiotics biodegradation and metabolism

Reactions
* Trinitrotoluene => 4-Hydroxylamino-2,6-dinitrotoluene. Trinitrotoluene + 2 NADPH + 2 H+ <=> 4-Hydroxylamino-2,6-dinitrotoluene + 2 NADP+ + H2O (R08014, EC 1.-.-.-). Catalysed by N-ethylmaleimide reductase: BTK_19345.
* Trinitrotoluene => 4-Hydroxylamino-2,6-dinitrotoluene. Trinitrotoluene + 2 NADH + 2 H+ <=> 4-Hydroxylamino-2,6-dinitrotoluene + 2 NAD+ + H2O (R08017, EC 1.-.-.-). Catalysed by N-ethylmaleimide reductase: BTK_19345.
* Trinitrotoluene => 2-Hydroxylamino-4,6-dinitrotoluene. Trinitrotoluene + 2 NADH + 2 H+ <=> 2-Hydroxylamino-4,6-dinitrotoluene + 2 NAD+ + H2O (R08042, EC 1.-.-.-). Catalysed by N-ethylmaleimide reductase: BTK_19345.
